Cardiolipin Biosynthesis CL(22:6(4Z,7Z,10Z,13Z,16Z,19Z)/16:1(9Z)/20:3(11Z,14Z,17Z)/18:1(9Z)) (SMP0317275)

Organism: Mus musculus
Category: Metabolite Pathway / Metabolic

Description
Cardiolipin (CL) is an important component of the inner mitochondrial membrane where it constitutes about 20% of the total lipid composition. It is essential for the optimal function of numerous enzymes that are involved in mitochondrial energy metabolism (Wikipedia). Cardiolipin biosynthesis occurs mainly in the mitochondria, but there also exists an alternative synthesis route for CDP-diacylglycerol that takes place in the endoplasmic reticulum. This second route may supplement this pathway. All membrane-localized enzymes are coloured dark green in the image. First, dihydroxyacetone phosphate (or glycerone phosphate) from glycolysis is used by the cytosolic enzyme glycerol-3-phosphate dehydrogenase [NAD(+)] to synthesize sn-glycerol 3-phosphate. Second, the mitochondrial outer membrane enzyme glycerol-3-phosphate acyltransferase esterifies an acyl-group to the sn-1 position of sn-glycerol 3-phosphate to form 1-acyl-sn-glycerol 3-phosphate (lysophosphatidic acid or LPA). Third, the enzyme 1-acyl-sn-glycerol-3-phosphate acyltransferase converts LPA into phosphatidic acid (PA or 1,2-diacyl-sn-glycerol 3-phosphate) by esterifying an acyl-group to the sn-2 position of the glycerol backbone. PA is then transferred to the inner mitochondrial membrane to continue cardiolipin synthesis. Fourth, magnesium-dependent phosphatidate cytidylyltransferase catalyzes the conversion of PA into CDP-diacylglycerol. Fifth, CDP-diacylglycerol--glycerol-3-phosphate 3-phosphatidyltransferase synthesizes phosphatidylglycerophosphate (PGP). Sixth, phosphatidylglycerophosphatase and protein-tyrosine phosphatase dephosphorylates PGP to form phosphatidylglycerol (PG). Last, cardiolipin synthase catalyzes the synthesis of cardiolipin by transferring a phosphatidyl group from a second CDP-diacylglycerol to PG. It requires a divalent metal cation cofactor.

Proteins
Glycerol-3-phosphate dehydrogenase [NAD(+)], cytoplasmic (Gpd1, P13707); Glycerol-3-phosphate dehydrogenase [NAD(+)], cytoplasmic (Gpd1, Q5DTS5); 1-Acyl-sn-glycerol-3-phosphate acyltransferase epsilon (Agpat5, Q9D1E8); 1-acyl-sn-glycerol-3-phosphate acyltransferase epsilon (Agpat5, Q8CGN6); Phosphatidate cytidylyltransferase 2 (Cds2, Q99L43); Phosphatidate cytidylyltransferase 2 (Cds2, Q6NSU1); CDP-diacylglycerol--glycerol-3-phosphate 3-phosphatidyltransferase, mitochondrial (Pgs1, Q8BHF7); CDP-diacylglycerol--glycerol-3-phosphate 3-phosphatidyltransferase, mitochondrial (Pgs1, Q8R4R7); Phosphatidylglycerophosphatase and protein-tyrosine phosphatase 1 (Ptpmt1, Q66GT5); Phosphatidylglycerophosphatase and protein-tyrosine phosphatase 1 (Ptpmt1, Q9D622); Glycerol-3-phosphate acyltransferase; Cardiolipin synthase

Genes in the diagram
Gpam, Crls1

Metabolites
CDP-DG(22:6(4Z,7Z,10Z,13Z,16Z,19Z)/16:1(9Z)); Coenzyme A; Cytidine monophosphate; Cytidine triphosphate; Dihydroxyacetone phosphate; Docosahexaenoyl-CoA; Glycerol 3-phosphate; Hydrogen Ion; LysoPA(22:6(4Z,7Z,10Z,13Z,16Z,19Z)/0:0); NAD; NADH; PA(22:6(4Z,7Z,10Z,13Z,16Z,19Z)/16:1(9Z)); Palmitoleyl-CoA; PG(16:0/16:0); PGP(22:6(4Z,7Z,10Z,13Z,16Z,19Z)/16:1(9Z)); Phosphate; Pyrophosphate; Water

Reactions among these elements
1. Dihydroxyacetone phosphate + NADH => Glycerol 3-phosphate + NAD; catalysed by Glycerol-3-phosphate dehydrogenase [NAD(+)], cytoplasmic (Gpd1)
2. Docosahexaenoyl-CoA + Glycerol 3-phosphate => Coenzyme A + LysoPA(22:6(4Z,7Z,10Z,13Z,16Z,19Z)/0:0); catalysed by Glycerol-3-phosphate acyltransferase (Gpam)
3. LysoPA(22:6(4Z,7Z,10Z,13Z,16Z,19Z)/0:0) + Palmitoleyl-CoA => PA(22:6(4Z,7Z,10Z,13Z,16Z,19Z)/16:1(9Z)) + Coenzyme A; catalysed by 1-Acyl-sn-glycerol-3-phosphate acyltransferase epsilon (Agpat5)
4. Cytidine triphosphate + PA(22:6(4Z,7Z,10Z,13Z,16Z,19Z)/16:1(9Z)) => Pyrophosphate + CDP-DG(22:6(4Z,7Z,10Z,13Z,16Z,19Z)/16:1(9Z)); catalysed by Phosphatidate cytidylyltransferase 2 (Cds2)
5. CDP-DG(22:6(4Z,7Z,10Z,13Z,16Z,19Z)/16:1(9Z)) + Glycerol 3-phosphate => PGP(22:6(4Z,7Z,10Z,13Z,16Z,19Z)/16:1(9Z)) + Cytidine monophosphate; catalysed by CDP-diacylglycerol--glycerol-3-phosphate 3-phosphatidyltransferase, mitochondrial (Pgs1)

References
PMID 3027100, PMID 3755721, PMID 3015943, PMID 1721057, PMID 16682971, PMID 16141072